Pathway: Metabolic pathways - Methylobacterium aquaticum (part 9 of 10)
KEGG pathway maqu01100
Organism: Methylobacterium aquaticum (Prokaryotes > Bacteria > Alphaproteobacteria > Methylobacterium)
Derived from the reference map by orthology, which does not show that the pathway is active here.

Further reactions
D-Gluconic acid <=> D-Glucono-1,5-lactone. D-Glucono-1,5-lactone + H2O <=> D-Gluconic acid (R01519, EC 3.1.1.17). Catalysed by gluconolactonase: Maq22A_2p40390, Maq22A_2p40765, Maq22A_2p41870, Maq22A_c16555, Maq22A_c26495, Maq22A_c26690.
D-Gluconic acid <=> 6-Phospho-D-gluconate. ATP + D-Gluconic acid <=> ADP + 6-Phospho-D-gluconate (R01737, EC 2.7.1.12). Catalysed by gluconokinase: gntK (Maq22A_c11285).
O-Phospho-L-serine <=> L-Cysteine. O-Phospho-L-serine + Hydrogen sulfide <=> L-Cysteine + Orthophosphate (R07274, EC 2.5.1.47). Catalysed by cysteine synthase: cysK.
Tryptamine <=> Indole-3-acetaldehyde. Tryptamine + H2O + Oxygen <=> Indole-3-acetaldehyde + Ammonia + Hydrogen peroxide (R02173, EC 1.4.3.4). Catalysed by monoamine oxidase: Maq22A_c24740.
Thymine <=> Thymidine. Thymidine + Orthophosphate <=> Thymine + 2-Deoxy-D-ribose 1-phosphate (R01570, EC 2.4.2.4). Catalysed by thymidine phosphorylase: deoA (Maq22A_c25790).
dTTP <=> dTMP. dTTP + H2O <=> dTMP + Diphosphate (R11323, EC 3.6.1.9, 3.6.1.-). Catalysed by nucleoside triphosphate diphosphatase: mazG; nucleoside triphosphate pyrophosphatase: maf.
Thymidine <=> dTMP. dTMP + H2O <=> Thymidine + Orthophosphate (R01569, EC 3.1.3.5, 3.1.3.89). Catalysed by 5'/3'-nucleotidase: surE; 5'-nucleotidase: Maq22A_3p50055, Maq22A_c16810; 5'-nucleotidase / UDP-sugar diphosphatase: ushA.
Pimeloyl-CoA <=> 6-Carboxyhex-2-enoyl-CoA. Pimeloyl-CoA + NAD+ <=> 6-Carboxyhex-2-enoyl-CoA + NADH + H+ (R05311, EC 1.3.1.62). Catalysed by pimeloyl-CoA dehydrogenase large subunit: caiA (Maq22A_1p33110); pimeloyl-CoA dehydrogenase small subunit: caiA (Maq22A_1p33115).
3-Hydroxypimeloyl-CoA <=> 3-Oxopimeloyl-CoA. 3-Hydroxypimeloyl-CoA + NAD+ <=> 3-Oxopimeloyl-CoA + NADH + H+ (R05305, EC 1.1.1.35). Catalysed by 3-hydroxyacyl-CoA dehydrogenase / enoyl-CoA hydratase / 3-hydroxybutyryl-CoA epimerase: fadB; 3-hydroxyacyl-CoA dehydrogenase: fadB.
3-Oxopimeloyl-CoA <=> Glutaryl-CoA. 3-Oxopimeloyl-CoA + CoA <=> Glutaryl-CoA + Acetyl-CoA (R05586, EC 2.3.1.16). Catalysed by acetyl-CoA acyltransferase: paaJ.
Biotin <=> Biotinyl-5'-AMP. ATP + Biotin <=> Diphosphate + Biotinyl-5'-AMP (R01074, EC 6.3.4.15). Catalysed by BirA family transcriptional regulator, biotin operon repressor / biotin---[acetyl-CoA-carboxylase] ligase: birA (Maq22A_c02905).
Biotinyl-5'-AMP <=> Holo-[carboxylase]. Biotinyl-5'-AMP + Apo-[carboxylase] <=> AMP + Holo-[carboxylase] (R05145, EC 6.3.4.15). Catalysed by BirA family transcriptional regulator, biotin operon repressor / biotin---[acetyl-CoA-carboxylase] ligase: birA.
(S)-Allantoin <=> (R)(-)-Allantoin (R03925, EC 5.1.99.3). Catalysed by allantoin racemase: Maq22A_c01015, Maq22A_c08270.
Allantoate <=> (S)-Ureidoglycine. Allantoate + H2O <=> (S)-Ureidoglycine + Ammonia + CO2 (R02423, EC 3.5.3.9). Catalysed by allantoate deiminase: argE (Maq22A_c00675), argE (Maq22A_c22440).
(S)-Ureidoglycolate <=> Urea. (S)-Ureidoglycolate <=> Glyoxylate + Urea (R00776, EC 4.3.2.3). Catalysed by ureidoglycolate lyase: dal3 (Maq22A_1p38070).
Urea <=> Urea-1-carboxylate. ATP + Urea + HCO3- <=> ADP + Orthophosphate + Urea-1-carboxylate (R00774, EC 6.3.4.6). Catalysed by urea/guanidine carboxylase: dur1 (Maq22A_2p41220).
Urea-1-carboxylate <=> CO2. Urea-1-carboxylate + H2O <=> 2 CO2 + 2 Ammonia (R00005, EC 3.5.1.54). Catalysed by allophanate hydrolase: gatA (Maq22A_1p30070).
Urea <=> HCO3-. Urea + 2 H2O <=> HCO3- + 2 Ammonia (R13420, EC 3.5.1.5). Catalysed by urease subunit alpha: ureC (Maq22A_c10615); urease subunit gamma/beta: ureA (Maq22A_c10605).
HCO3- <=> CO2. HCO3- + H+ <=> CO2 + H2O (R10092, EC 4.2.1.1). Catalysed by carbonic anhydrase: cynT (Maq22A_c01025), cynT (Maq22A_c19875), cynT (Maq22A_c21055); carbonic anhydrase: paaY (Maq22A_c16640).
alpha-Maltose 1-phosphate <=> Amylose. alpha-Maltose 1-phosphate + Amylose(n) <=> Orthophosphate + Amylose(n+2) (R09994, EC 2.4.99.16). Catalysed by starch synthase (maltosyl-transferring): amyA (Maq22A_c04000).
Starch <=> Dextrin. Starch <=> Dextrin + Maltose (R02112, EC 3.2.1.1). Catalysed by maltose alpha-D-glucosyltransferase / alpha-amylase: amyA (Maq22A_c04005), amyA (Maq22A_c11120).
Maltodextrin <=> Maltose. Maltodextrin + H2O <=> Maltose (R11262, EC 3.2.1.1). Catalysed by maltose alpha-D-glucosyltransferase / alpha-amylase: amyA.
Maltose <=> D-Glucose. Maltose + H2O <=> 2 D-Glucose (R00028, EC 3.2.1.20). Catalysed by alpha-glucosidase: amyA.
Maltose <=> alpha,alpha-Trehalose (R01557, EC 5.4.99.16). Catalysed by maltose alpha-D-glucosyltransferase / alpha-amylase: amyA.
Maltose <=> D-Glucose. Amylose + n D-Glucose <=> n Maltose (R05196, EC 2.4.1.25). Catalysed by 4-alpha-glucanotransferase: treY.
4a-Hydroxytetrahydrobiopterin <=> Dihydrobiopterin. 4a-Hydroxytetrahydrobiopterin <=> Dihydrobiopterin + H2O (R04734, EC 4.2.1.96). Catalysed by 4a-hydroxytetrahydrobiopterin dehydratase: Maq22A_c17605.
Tetrahydrobiopterin <=> 7,8-Dihydrobiopterin. Tetrahydrobiopterin + NADP+ <=> 7,8-Dihydrobiopterin + NADPH + H+ (R11765, EC 1.5.1.3). Catalysed by dihydrofolate reductase: folA.
L-Ornithine <=> L-Proline. L-Ornithine <=> L-Proline + Ammonia (R00671, EC 4.3.1.12). Catalysed by ornithine cyclodeaminase: Maq22A_c19655.
Tyramine <=> 4-Hydroxyphenylacetaldehyde. Tyramine + H2O + Oxygen <=> 4-Hydroxyphenylacetaldehyde + Ammonia + Hydrogen peroxide (R02382, EC 1.4.3.4). Catalysed by monoamine oxidase: Maq22A_c24740.
1-Hydroxy-1,2-dihydrolycopene <=> 3,4-Dihydroanhydrorhodovibrin. 1-Hydroxy-1,2-dihydrolycopene + S-Adenosyl-L-methionine <=> 3,4-Dihydroanhydrorhodovibrin + S-Adenosyl-L-homocysteine (R07527, EC 2.1.1.210). Catalysed by demethylspheroidene O-methyltransferase: Maq22A_1p32535.
3,4-Dihydroanhydrorhodovibrin <=> 3',4'-Dihydrorhodovibrin. 3,4-Dihydroanhydrorhodovibrin + H2O <=> 3',4'-Dihydrorhodovibrin (R07528, EC 4.2.1.131). Catalysed by carotenoid 1,2-hydratase: Maq22A_1p32520.
3',4'-Dihydrorhodovibrin <=> 3,4,3',4'-Tetrahydrospirilloxanthin. 3',4'-Dihydrorhodovibrin + S-Adenosyl-L-methionine <=> 3,4,3',4'-Tetrahydrospirilloxanthin + S-Adenosyl-L-homocysteine (R07529, EC 2.1.1.210). Catalysed by demethylspheroidene O-methyltransferase: Maq22A_1p32535.
Reduced FMN <=> FMN. Reduced FMN + NADP+ <=> FMN + NADPH + H+ (R05706, EC 1.5.1.38). Catalysed by FMN reductase: Maq22A_c11880, Maq22A_c20950.
Reduced FMN <=> Dimethylbenzimidazole. Reduced FMN + Oxygen <=> Dimethylbenzimidazole + D-Erythrose 4-phosphate + H2O (R09083, EC 1.13.11.79). Catalysed by 5,6-dimethylbenzimidazole synthase: nfnB (Maq22A_c24535).
Reduced FMN <=> Prenylated FMNH2. Dimethylallyl phosphate + Reduced FMN <=> Prenylated FMNH2 + Orthophosphate (R11225, EC 2.5.1.129). Catalysed by flavin prenyltransferase: ubiX.
2-Hydroxyhepta-2,4-dienedioate <=> 2,4-Dihydroxyhept-2-enedioate. 2-Hydroxyhepta-2,4-dienedioate + H2O <=> 2,4-Dihydroxyhept-2-enedioate (R06897, EC 4.2.1.-). Catalysed by 2-oxo-hept-3-ene-1,7-dioate hydratase: Maq22A_c05885.
2-Oxohept-3-enedioate <=> 2,4-Dihydroxyhept-2-enedioate. 2-Oxohept-3-enedioate + H2O <=> 2,4-Dihydroxyhept-2-enedioate (R04132, EC 4.2.1.-). Catalysed by 2-oxo-hept-3-ene-1,7-dioate hydratase: Maq22A_c05885.
S-(Hydroxymethyl)glutathione <=> S-Formylglutathione. S-(Hydroxymethyl)glutathione + NAD+ <=> S-Formylglutathione + NADH + H+ (R06983, EC 1.1.1.284). Catalysed by S-(hydroxymethyl)glutathione dehydrogenase / alcohol dehydrogenase: adhC.
S-Formylglutathione <=> Formate. S-Formylglutathione + H2O <=> Formate + Glutathione (R00527, EC 3.1.2.12). Catalysed by S-formylglutathione hydrolase: Maq22A_c21495.
5,6,7,8-Tetrahydromethanopterin + Formaldehyde <=> 5,10-Methylenetetrahydromethanopterin. 5,6,7,8-Tetrahydromethanopterin + Formaldehyde <=> 5,10-Methylenetetrahydromethanopterin + H2O (R08058, EC 4.2.1.147). Catalysed by 5,6,7,8-tetrahydromethanopterin hydro-lyase: fae (Maq22A_1p31155), fae (Maq22A_c16490).
Methylamine <=> N-Methyl-L-glutamate. Methylamine + L-Glutamate <=> Ammonia + N-Methyl-L-glutamate (R01586, EC 2.1.1.21). Catalysed by methylamine---glutamate N-methyltransferase subunit A: gltB (Maq22A_c07645); methylamine---glutamate N-methyltransferase subunit B: gltB (Maq22A_c07640); methylamine---glutamate N-methyltransferase subunit C: gltB (Maq22A_c07635).
N-Methyl-L-glutamate <=> Formaldehyde. N-Methyl-L-glutamate + Acceptor + H2O <=> L-Glutamate + Formaldehyde + Reduced acceptor (R00609, EC 1.5.99.5). Catalysed by methylglutamate dehydrogenase subunit A: dadA (Maq22A_c07670); methylglutamate dehydrogenase subunit B: soxD (Maq22A_c07665); methylglutamate dehydrogenase subunit C: hcaD (Maq22A_c07660); methylglutamate dehydrogenase subunit D: Maq22A_c07655.
D-Galacturonate <=> D-Galactaro-1,5-lactone. D-Galacturonate + NAD+ <=> D-Galactaro-1,5-lactone + NADH + H+ (R10841, EC 1.1.1.203). Catalysed by uronate dehydrogenase: wcaG (Maq22A_c26490).
Methyl acetate <=> Acetate. Methyl acetate + H2O <=> Acetate + Methanol (R10705, EC 3.1.1.114). Catalysed by methyl acetate hydrolase: ampC (Maq22A_c26545).
Molybdoenzyme molybdenum cofactor <=> Guanylyl molybdenum cofactor. Molybdoenzyme molybdenum cofactor + GTP <=> Guanylyl molybdenum cofactor + Diphosphate (R11581, EC 2.7.7.77). Catalysed by molybdenum cofactor guanylyltransferase: mobA (Maq22A_c12200).
Molybdoenzyme molybdenum cofactor <=> Cytidylyl molybdenum cofactor. Molybdoenzyme molybdenum cofactor + CTP <=> Cytidylyl molybdenum cofactor + Diphosphate (R11582, EC 2.7.7.76). Catalysed by molybdenum cofactor cytidylyltransferase: Maq22A_c09580, moeA (Maq22A_c09585).
Ureidoacrylate <=> Aminoacrylate. Ureidoacrylate + H2O <=> Aminoacrylate + Carbamate (R09980, EC 3.5.1.110). Catalysed by ureidoacrylate peracid hydrolase: pncA.
Dopamine <=> 3,4-Dihydroxyphenylacetaldehyde. Dopamine + H2O + Oxygen <=> 3,4-Dihydroxyphenylacetaldehyde + Ammonia + Hydrogen peroxide (R04300, EC 1.4.3.4). Catalysed by monoamine oxidase: Maq22A_c24740.
3-Methoxytyramine <=> 3-Methoxy-4-hydroxyphenylacetaldehyde. 3-Methoxytyramine + H2O + Oxygen <=> 3-Methoxy-4-hydroxyphenylacetaldehyde + Hydrogen peroxide + Ammonia (R04890, EC 1.4.3.4). Catalysed by monoamine oxidase: Maq22A_c24740.
5-Oxoproline <=> L-Glutamate. ATP + 5-Oxoproline + 2 H2O <=> ADP + Orthophosphate + L-Glutamate (R00251, EC 3.5.2.9). Catalysed by 5-oxoprolinase (ATP-hydrolysing) subunit A: Maq22A_2p41200, Maq22A_c27550; 5-oxoprolinase (ATP-hydrolysing) subunit C: dur1 (Maq22A_c27540).
Propanoate <=> Propanoyl-CoA. ATP + Propanoate + CoA <=> ADP + Orthophosphate + Propanoyl-CoA (R00920, EC 6.2.1.13). Catalysed by acetate---CoA ligase (ADP-forming): Maq22A_1p31550, Maq22A_2p40415, Maq22A_2p41900, Maq22A_2p41980.
Propanoate <=> Propanoyl-CoA. ATP + Propanoate + CoA <=> AMP + Diphosphate + Propanoyl-CoA (R00925, EC 6.2.1.1, 6.2.1.17). Catalysed by acetyl-CoA synthetase: acs; propionyl-CoA synthetase: acs (Maq22A_c14770).
myo-Inositol 4-phosphate <=> myo-Inositol. myo-Inositol 4-phosphate + H2O <=> myo-Inositol + Orthophosphate (R01186, EC 3.1.3.25). Catalysed by myo-inositol-1(or 4)-monophosphatase: suhB.
4-Aminobutyraldehyde <=> 4-Aminobutanoate. 4-Aminobutyraldehyde + NADP+ + H2O <=> 4-Aminobutanoate + NADPH + H+ (R01986, EC 1.2.1.3). Catalysed by aldehyde dehydrogenase (NAD+): putA.
4-Aminobutyraldehyde <=> 4-Aminobutanoate. 4-Aminobutyraldehyde + NAD+ + H2O <=> 4-Aminobutanoate + NADH + H+ (R02549, EC 1.2.1.3). Catalysed by aldehyde dehydrogenase (NAD+): putA.
Putrescine <=> N-Acetylputrescine. Acetyl-CoA + Putrescine <=> CoA + N-Acetylputrescine (R01154, EC 2.3.1.57). Catalysed by diamine N-acetyltransferase: rimL (Maq22A_c05935).
L-Noradrenaline <=> 3,4-Dihydroxymandelaldehyde. L-Noradrenaline + H2O + Oxygen <=> 3,4-Dihydroxymandelaldehyde + Ammonia + Hydrogen peroxide (R02532, EC 1.4.3.4). Catalysed by monoamine oxidase: Maq22A_c24740.
3,4-Dihydroxymandelaldehyde <=> L-Adrenaline. L-Adrenaline + H2O + Oxygen <=> 3,4-Dihydroxymandelaldehyde + Methylamine + Hydrogen peroxide (R02919, EC 1.4.3.4). Catalysed by monoamine oxidase: Maq22A_c24740.
L-Metanephrine <=> 3-Methoxy-4-hydroxyphenylglycolaldehyde. L-Metanephrine + H2O + Oxygen <=> 3-Methoxy-4-hydroxyphenylglycolaldehyde + Hydrogen peroxide + Methylamine (R04894, EC 1.4.3.4). Catalysed by monoamine oxidase: Maq22A_c24740.
3,4-Dihydroxymandelaldehyde <=> 3,4-Dihydroxyphenylethyleneglycol. 3,4-Dihydroxyphenylethyleneglycol + NAD+ <=> 3,4-Dihydroxymandelaldehyde + NADH + H+ (R04880, EC 1.1.1.1). Catalysed by S-(hydroxymethyl)glutathione dehydrogenase / alcohol dehydrogenase: adhC; alcohol dehydrogenase, propanol-preferring: adhP.
L-Normetanephrine <=> 3-Methoxy-4-hydroxyphenylglycolaldehyde. L-Normetanephrine + H2O + Oxygen <=> 3-Methoxy-4-hydroxyphenylglycolaldehyde + Ammonia + Hydrogen peroxide (R04893, EC 1.4.3.4). Catalysed by monoamine oxidase: Maq22A_c24740.
Creatinine <=> Creatine. Creatinine + H2O <=> Creatine (R01884, EC 3.5.2.10). Catalysed by creatinine amidohydrolase: Maq22A_c00340.
N-Methylhydantoin <=> N-Carbamoylsarcosine. ATP + N-Methylhydantoin + 2 H2O <=> ADP + Orthophosphate + N-Carbamoylsarcosine (R03187, EC 3.5.2.14). Catalysed by N-methylhydantoinase A: hyuA (Maq22A_1p33510), hyuA (Maq22A_2p40520), hyuA (Maq22A_2p41235), hyuA (Maq22A_2p41295), hyuA (Maq22A_2p41710), hyuA (Maq22A_c07575), hyuA (Maq22A_c07585); N-methylhydantoinase B: hyuB (Maq22A_1p33505), hyuB (Maq22A_2p40510), hyuB (Maq22A_2p41240), hyuB (Maq22A_2p41300), hyuB (Maq22A_c07570), hyuB (Maq22A_c07580).
L-Glutamate 5-semialdehyde <=> L-Glutamate. L-Glutamate 5-semialdehyde + NAD+ + H2O <=> L-Glutamate + NADH + H+ (R00245, EC 1.2.1.88). Catalysed by RHH-type transcriptional regulator, proline utilization regulon repressor / proline dehydrogenase / delta 1-pyrroline-5-carboxylate dehydrogenase: putA.
3'-Phosphoadenylyl sulfate <=> Adenylyl sulfate. 3'-Phosphoadenylyl sulfate + H2O <=> Adenylyl sulfate + Orthophosphate (R00508, EC 3.1.3.7). Catalysed by 3'(2'), 5'-bisphosphate nucleotidase: cysQ (Maq22A_c25845).
Parapyruvate <=> Pyruvate. Parapyruvate <=> 2 Pyruvate (R00008, EC 4.1.3.17). Catalysed by 4-hydroxy-4-methyl-2-oxoglutarate aldolase: menG (Maq22A_c22465), menG (Maq22A_c23285).
sn-Glycerol 3-phosphate <=> Glycerone phosphate. sn-Glycerol 3-phosphate + NAD+ <=> Glycerone phosphate + NADH + H+ (R00842, EC 1.1.1.94). Catalysed by glycerol-3-phosphate dehydrogenase (NAD(P)+): gpsA (Maq22A_c08100).
sn-Glycerol 3-phosphate <=> Glycerone phosphate. sn-Glycerol 3-phosphate + NADP+ <=> Glycerone phosphate + NADPH + H+ (R00844, EC 1.1.1.94). Catalysed by glycerol-3-phosphate dehydrogenase (NAD(P)+): gpsA.
sn-Glycerol 3-phosphate <=> Glycerol. ATP + Glycerol <=> ADP + sn-Glycerol 3-phosphate (R00847, EC 2.7.1.30). Catalysed by glycerol kinase: glpK (Maq22A_c11990).
sn-Glycerol 3-phosphate <=> Glycerone phosphate. sn-Glycerol 3-phosphate + FAD <=> Glycerone phosphate + FADH2 (R00848, EC 1.1.5.3). Catalysed by glycerol-3-phosphate dehydrogenase: glpA (Maq22A_2p40020), glpA (Maq22A_c11955).
sn-Glycerol 3-phosphate <=> 1-Acyl-sn-glycerol 3-phosphate. Acyl phosphate + sn-Glycerol 3-phosphate <=> 1-Acyl-sn-glycerol 3-phosphate + Orthophosphate (R12241, EC 2.3.1.275). Catalysed by acyl phosphate:glycerol-3-phosphate acyltransferase: Maq22A_1p34370.
1-Aminocyclopropane-1-carboxylate <=> 2-Oxobutanoate. 1-Aminocyclopropane-1-carboxylate + H2O <=> 2-Oxobutanoate + Ammonia (R00997, EC 3.5.99.7). Catalysed by 1-aminocyclopropane-1-carboxylate deaminase: acdS (Maq22A_c09240).
Ethanolamine <=> Acetaldehyde. Ethanolamine <=> Acetaldehyde + Ammonia (R00749, EC 4.3.1.7). Catalysed by ethanolamine ammonia-lyase large subunit: eutB (Maq22A_c07150), eutB (Maq22A_c19980); ethanolamine ammonia-lyase small subunit: eutC (Maq22A_c07145), eutC (Maq22A_c19975).
CDP-diacylglycerol <=> Phosphatidylglycerophosphate. CDP-diacylglycerol + sn-Glycerol 3-phosphate <=> CMP + Phosphatidylglycerophosphate (R01801, EC 2.7.8.5). Catalysed by CDP-diacylglycerol---glycerol-3-phosphate 3-phosphatidyltransferase: pgsA (Maq22A_c10390).
CDP-diacylglycerol + Phosphatidylglycerol <=> Cardiolipin. Phosphatidylglycerol + CDP-diacylglycerol <=> Cardiolipin + CMP (R02030, EC 2.7.8.41). Catalysed by cardiolipin synthase (CMP-forming): pgsA (Maq22A_c26275).
Cardiolipin <=> Phosphatidylglycerol. 2 Phosphatidylglycerol <=> Cardiolipin + Glycerol (R07390, EC 2.7.8.-). Catalysed by cardiolipin synthase A/B: cls (Maq22A_c02235).
D-Glucose 6-phosphate <=> D-Glucose. ATP + D-Glucose <=> ADP + D-Glucose 6-phosphate (R00299, EC 2.7.1.2). Catalysed by glucokinase: glk.
D-Glucose 6-phosphate <=> D-Fructose 6-phosphate (R00771, EC 5.3.1.9). Catalysed by transaldolase / glucose-6-phosphate isomerase: mipB.
D-Glucose 6-phosphate <=> 1D-myo-Inositol 3-phosphate (R07324, EC 5.5.1.4). Catalysed by myo-inositol-1-phosphate synthase: ino1 (Maq22A_1p30410).
D-Ornithine <=> 5-Amino-2-oxopentanoic acid. D-Ornithine + 2-Oxo acid <=> 5-Amino-2-oxopentanoic acid + D-Amino acid (R02459, EC 2.6.1.21). Catalysed by D-alanine transaminase: ilvE.
Glutathione <=> Cys-Gly. Glutathione + H2O <=> Cys-Gly + L-Glutamate (R00494, EC 3.4.19.13). Catalysed by gamma-glutamyltranspeptidase / glutathione hydrolase: ggt (Maq22A_1p30890), Maq22A_c15815, ggt (Maq22A_c16860), ggt (Maq22A_c22600).
Cys-Gly <=> Glycine + L-Cysteine. Cys-Gly + H2O <=> L-Cysteine + Glycine (R00899, EC 3.4.11.1, 3.4.11.2). Catalysed by leucyl aminopeptidase: pepB (Maq22A_1p31400), pepB (Maq22A_c24620); aminopeptidase N: pepN (Maq22A_c02175).
Glutathione <=> (5-L-Glutamyl)-L-amino acid. Glutathione + L-Amino acid <=> Cys-Gly + (5-L-Glutamyl)-L-amino acid (R01262, EC 2.3.2.2). Catalysed by gamma-glutamyltranspeptidase / glutathione hydrolase: ggt, Maq22A_c15815.
Glutathione <=> R-S-Glutathione. RX + Glutathione <=> Halide + R-S-Glutathione (R03522, EC 2.5.1.18). Catalysed by glutathione S-transferase: gst (Maq22A_1p31295), gst (Maq22A_c02995), gst (Maq22A_c03880), gst (Maq22A_c06310), gst (Maq22A_c08415), Maq22A_c14460, gst (Maq22A_c14635), Maq22A_c20810, gst (Maq22A_c22735), gst (Maq22A_c26070), gst (Maq22A_c26765).
R-S-Glutathione <=> R-S-Cysteinylglycine. R-S-Glutathione + H2O <=> R-S-Cysteinylglycine + L-Glutamate (R03916, EC 2.3.2.2). Catalysed by gamma-glutamyltranspeptidase / glutathione hydrolase: ggt, Maq22A_c15815.
R-S-Cysteinylglycine <=> S-Substituted L-cysteine. R-S-Cysteinylglycine + H2O <=> S-Substituted L-cysteine + Glycine (R04951, EC 3.4.11.1, 3.4.11.2). Catalysed by leucyl aminopeptidase: pepB; aminopeptidase N: pepN.
Glutathione disulfide <=> Glutathione. 2 Glutathione + NADP+ <=> Glutathione disulfide + NADPH + H+ (R00115, EC 1.8.1.7). Catalysed by glutathione reductase (NADPH): lpd (Maq22A_c03825).
Glutathione <=> 5-Oxoproline + Cys-Gly. Glutathione <=> Cys-Gly + 5-Oxoproline (R11861, EC 4.3.2.7). Catalysed by glutathione-specific gamma-glutamylcyclotransferase: chaC (Maq22A_c17780), chaC (Maq22A_c23770).
Glutathione disulfide <=> Glutathione. Hydrogen peroxide + 2 Glutathione <=> Glutathione disulfide + 2 H2O (R00274, EC 1.11.1.9). Catalysed by glutathione peroxidase: btuE (Maq22A_c11725), btuE (Maq22A_c18960).
Glutathione disulfide <=> Glutathione. 2 Glutathione + ROOH <=> Glutathione disulfide + H2O + ROH (R12578, EC 1.11.1.27). Catalysed by glutaredoxin/glutathione-dependent peroxiredoxin: ahp1 (Maq22A_c19365).
L-Fuculose 1-phosphate <=> Glycerone phosphate. L-Fuculose 1-phosphate <=> Glycerone phosphate + (S)-Lactaldehyde (R02262, EC 4.1.2.17). Catalysed by L-fuculose-phosphate aldolase: araD.
L-Fucose <=> L-Fucono-1,5-lactone. L-Fucose + NAD+ <=> L-Fucono-1,5-lactone + NADH + H+ (R08926, EC 1.1.1.122). Catalysed by D-threo-aldose 1-dehydrogenase: tas.
L-Fucono-1,5-lactone <=> L-Fuconate. L-Fucono-1,5-lactone + H2O <=> L-Fuconate (R10689, EC 3.1.1.120). Catalysed by L-fucono-1,5-lactonase: Maq22A_c15770.
Nitroalkane <=> Nitrite. Ethylnitronate + Oxygen + Reduced FMN <=> Acetaldehyde + Nitrite + FMN + H2O (R00025, EC 1.13.12.16). Catalysed by nitronate monooxygenase: Maq22A_c16900, Maq22A_c23870.
Peptide <=> L-Proline. Peptide + H2O <=> L-Proline + Peptide (R00135, EC 3.4.11.5). Catalysed by proline iminopeptidase: Maq22A_2p40635, mhpC (Maq22A_c25080), mhpC (Maq22A_c27535).
(R)-Malate <=> Pyruvate. (R)-Malate + NAD+ <=> Pyruvate + CO2 + NADH + H+ (R00215, EC 1.1.1.83). Catalysed by tartrate dehydrogenase/decarboxylase / D-malate dehydrogenase: leuB (Maq22A_c03455), leuB (Maq22A_c12640).
4-Carboxy-4-hydroxy-2-oxoadipate <=> Oxaloacetate. 4-Carboxy-4-hydroxy-2-oxoadipate <=> Oxaloacetate + Pyruvate (R00350, EC 4.1.3.17). Catalysed by 4-hydroxy-4-methyl-2-oxoglutarate aldolase: menG.
4-Hydroxy-2-oxoglutarate <=> Glyoxylate. 4-Hydroxy-2-oxoglutarate <=> Pyruvate + Glyoxylate (R00470, EC 4.1.3.42). Catalysed by 2-dehydro-3-deoxyphosphogluconate aldolase / (4S)-4-hydroxy-2-oxoglutarate aldolase: eda.
L-Asparagine <=> L-Aspartate. L-Asparagine + H2O <=> L-Aspartate + Ammonia (R00485, EC 3.5.1.1, 3.5.1.38). Catalysed by L-asparaginase: ansB (Maq22A_c05200); glutamin-(asparagin-)ase: ansB.
L-Asparagine <=> L-Aspartate. ATP + L-Aspartate + L-Glutamine + H2O <=> AMP + Diphosphate + L-Asparagine + L-Glutamate (R00578, EC 6.3.5.4). Catalysed by asparagine synthase (glutamine-hydrolysing): asnB (Maq22A_c27215).
ITP <=> IMP. ITP + H2O <=> IMP + Diphosphate (R00720, EC 3.6.1.66). Catalysed by XTP/dITP diphosphohydrolase: Maq22A_c15365; nucleoside triphosphate diphosphatase: mazG.
ITP <=> IDP. ATP + IDP <=> ADP + ITP (R00722, EC 2.7.4.6). Catalysed by nucleoside-diphosphate kinase: ndk.
Ethanol <=> Acetaldehyde. Ethanol + NAD+ <=> Acetaldehyde + NADH + H+ (R00754, EC 1.1.1.1). Catalysed by S-(hydroxymethyl)glutathione dehydrogenase / alcohol dehydrogenase: adhC; alcohol dehydrogenase, propanol-preferring: adhP.
Sucrose 6'-phosphate <=> UDP-glucose. UDP-glucose + D-Fructose 6-phosphate <=> UDP + Sucrose 6'-phosphate (R00766, EC 2.4.1.14). Catalysed by sucrose-phosphate synthase: rfaG (Maq22A_1p31500).
Mannitol <=> D-Fructose. Mannitol + NAD+ <=> D-Fructose + NADH + H+ (R00868, EC 1.1.1.67). Catalysed by mannitol 2-dehydrogenase: mtlD (Maq22A_c21585).
D-Ribose <=> D-Ribose 5-phosphate. ATP + D-Ribose <=> ADP + D-Ribose 5-phosphate (R01051, EC 2.7.1.15). Catalysed by ribokinase: rbsK (Maq22A_1p33015), rbsK (Maq22A_c23700).
O-Acetyl-L-homoserine <=> L-Homocysteine. O-Acetyl-L-homoserine + Hydrogen sulfide <=> L-Homocysteine + Acetate (R01287, EC 2.5.1.49). Catalysed by O-acetylhomoserine (thiol)-lyase: met17.
Phenyllactate <=> Phenylpyruvate. Phenyllactate + NAD+ <=> Phenylpyruvate + NADH + H+ (R01370, EC 1.1.1.237). Catalysed by hydroxycarboxylate dehydrogenase B: Maq22A_c16540.
Phenyllactate <=> Phenylpyruvate. Phenyllactate + NADP+ <=> Phenylpyruvate + NADPH + H+ (R01371, EC 1.1.1.237). Catalysed by hydroxycarboxylate dehydrogenase B: Maq22A_c16540.
Acyl-[acyl-carrier protein] <=> trans-2,3-Dehydroacyl-[acyl-carrier protein]. Acyl-[acyl-carrier protein] + NADP+ <=> trans-2,3-Dehydroacyl-[acyl-carrier protein] + NADPH + H+ (R01404, EC 1.3.1.10). Catalysed by enoyl-[acyl-carrier protein] reductase I: fabI.
D-Xylose <=> D-Xylonolactone. D-Xylose + NAD+ <=> D-Xylonolactone + NADH + H+ (R01429, EC 1.1.1.175). Catalysed by D-xylose 1-dehydrogenase: fabG (Maq22A_c08575).
D-Xylonate <=> 2-Dehydro-3-deoxy-D-xylonate. D-Xylonate <=> 2-Dehydro-3-deoxy-D-xylonate + H2O (R02429, EC 4.2.1.82). Catalysed by xylonate dehydratase: ilvD (Maq22A_1p30610).
D-Xylose <=> D-Xylulose (R01432, EC 5.3.1.5). Catalysed by xylose isomerase: Maq22A_1p32995.
Cob(I)alamin <=> Cobamide coenzyme. ATP + Cob(I)alamin <=> Triphosphate + Cobamide coenzyme (R01492, EC 2.5.1.17). Catalysed by cob(I)alamin adenosyltransferase: meaD; cob(I)alamin adenosyltransferase: btuR.
Deoxycytidine <=> dCMP. dCMP + H2O <=> Deoxycytidine + Orthophosphate (R01664, EC 3.1.3.5, 3.1.3.89). Catalysed by 5'/3'-nucleotidase: surE; 5'-nucleotidase: Maq22A_3p50055, Maq22A_c16810; 5'-nucleotidase / UDP-sugar diphosphatase: ushA.
Pyridoxal <=> Pyridoxamine. Pyridoxamine + H2O + Oxygen <=> Pyridoxal + Ammonia + Hydrogen peroxide (R01710, EC 1.4.3.5). Catalysed by pyridoxamine 5'-phosphate oxidase: pdxH, Maq22A_c17770.
Pyridoxal <=> Pyridoxine. Pyridoxine + Oxygen <=> Pyridoxal + Hydrogen peroxide (R01711, EC 1.4.3.5). Catalysed by pyridoxamine 5'-phosphate oxidase: pdxH, Maq22A_c17770.
(R)-S-Lactoylglutathione <=> (R)-Lactate. (R)-S-Lactoylglutathione + H2O <=> Glutathione + (R)-Lactate (R01736, EC 3.1.2.6). Catalysed by hydroxyacylglutathione hydrolase: gloB (Maq22A_c16930), gloB (Maq22A_c24340).
O-Acetyl-L-homoserine <=> L-Homoserine. Acetyl-CoA + L-Homoserine <=> CoA + O-Acetyl-L-homoserine (R01776, EC 2.3.1.31). Catalysed by homoserine O-acetyltransferase/O-succinyltransferase: met2.
Quinate <=> 3-Dehydroquinate. Quinate + NAD+ <=> 3-Dehydroquinate + NADH + H+ (R01872, EC 1.1.1.24). Catalysed by quinate/shikimate dehydrogenase (NAD+): aroE.
O-Acetyl-L-homoserine <=> L-Homocysteine. O-Acetyl-L-homoserine + Thiosulfate + Thioredoxin + H+ <=> L-Homocysteine + Sulfite + Thioredoxin disulfide + Acetate (R02026). Catalysed by cystathionine gamma-synthase: metC; O-acetylhomoserine (thiol)-lyase: met17.
Imidazole-4-acetaldehyde <=> Imidazole-4-acetate. Imidazole-4-acetaldehyde + NAD+ + H2O <=> Imidazole-4-acetate + NADH + H+ (R04065, EC 1.2.1.3). Catalysed by aldehyde dehydrogenase (NAD+): putA.
N-Methylhistamine <=> Methylimidazole acetaldehyde. N-Methylhistamine + H2O + Oxygen <=> Methylimidazole acetaldehyde + Ammonia + Hydrogen peroxide (R04674, EC 1.4.3.4). Catalysed by monoamine oxidase: Maq22A_c24740.
Nicotinamide-beta-riboside <=> Nicotinamide. Nicotinamide-beta-riboside + Orthophosphate <=> Nicotinamide + alpha-D-Ribose 1-phosphate (R02294, EC 2.4.2.1). Catalysed by purine-nucleoside phosphorylase: pnp.
Nicotinamide-beta-riboside <=> Nicotinamide D-ribonucleotide. Nicotinamide D-ribonucleotide + H2O <=> Nicotinamide-beta-riboside + Orthophosphate (R02323, EC 3.1.3.5). Catalysed by 5'/3'-nucleotidase: surE; 5'-nucleotidase / UDP-sugar diphosphatase: ushA.
Nicotinamide D-ribonucleotide <=> NAD+. NAD+ + H2O <=> AMP + Nicotinamide D-ribonucleotide (R00103, EC 3.6.1.22, 3.6.1.9). Catalysed by NAD+ diphosphatase: npy1; nucleoside triphosphate diphosphatase: mazG.
Nicotinamide D-ribonucleotide <=> NAD+. ATP + Nicotinamide D-ribonucleotide <=> Diphosphate + NAD+ (R00137, EC 2.7.7.18). Catalysed by nicotinate-nucleotide adenylyltransferase: nadD.
Nicotinamide D-ribonucleotide <=> Nicotinate D-ribonucleotide. Nicotinamide D-ribonucleotide + H2O <=> Nicotinate D-ribonucleotide + Ammonia (R02322, EC 3.5.1.42). Catalysed by nicotinamide-nucleotide amidase: cinA (Maq22A_c13100), cinA (Maq22A_c17525).
2-Dehydro-3-deoxy-L-rhamnonate <=> 2,4-Diketo-3-deoxy-L-fuconate. 2-Dehydro-3-deoxy-L-rhamnonate + NAD+ <=> 2,4-Diketo-3-deoxy-L-fuconate + NADH + H+ (R11339, EC 1.1.1.401). Catalysed by 2-dehydro-3-deoxy-L-rhamnonate dehydrogenase (NAD+): fabG (Maq22A_c13140).
2,4-Diketo-3-deoxy-L-fuconate <=> (S)-Lactate. 2,4-Diketo-3-deoxy-L-fuconate + H2O <=> (S)-Lactate + Pyruvate (R10691, EC 3.7.1.26). Catalysed by 2,4-didehydro-3-deoxy-L-rhamnonate hydrolase: mhpD (Maq22A_c06405), mhpD (Maq22A_c13145).
Deoxycytidine <=> Deoxyuridine. Deoxycytidine + H2O <=> Deoxyuridine + Ammonia (R02485, EC 3.5.4.5). Catalysed by cytidine deaminase: cdd.
Deoxyuridine <=> dUMP. dUMP + H2O <=> Deoxyuridine + Orthophosphate (R02102, EC 3.1.3.5, 3.1.3.89). Catalysed by 5'/3'-nucleotidase: surE; 5'-nucleotidase: Maq22A_3p50055, Maq22A_c16810; 5'-nucleotidase / UDP-sugar diphosphatase: ushA.
Deoxyuridine <=> Uracil. Deoxyuridine + Orthophosphate <=> Uracil + 2-Deoxy-D-ribose 1-phosphate (R02484, EC 2.4.2.4, 2.4.2.1). Catalysed by thymidine phosphorylase: deoA; purine-nucleoside phosphorylase: pnp.
(R)-Lactaldehyde <=> Methylglyoxal. (R)-Lactaldehyde + NAD+ <=> Methylglyoxal + NADH + H+ (R02527, EC 1.1.1.79). Catalysed by glyoxylate/hydroxypyruvate reductase: serA.
